Vitamin B6 metabolism in Helicobacter pylori Hp P 30
Subsystem of AGORA2 Helicobacter pylori Hp P 30, a genome-scale metabolic model of Helicobacter pylori Hp P 30, version 2.01. It holds 12 reactions and 13 genes.
Reactions are grouped by the subsystem they have in other AGORA2 strains.

1. Erythrose 4-phosphate dehydrogenase (E4PD), EC 1.2.1.72
   D-Erythrose 4-phosphate + H2O + NAD+ ⇌ 4-Phospho-D-erythronate + 2 H+ + NADH  (cytoplasm)
   Genes: 992087.3.1556.peg or 992087.3.714.peg

2. Erythronate 4-phosphate (4per) dehydrogenase (PERD), EC 1.1.1.290
   4-Phospho-D-erythronate + NAD+ ⇌ H+ + NADH + 2-Oxo-3-hydroxy-4-phosphobutanoate  (cytoplasm)
   Genes: 992087.3.355_4.peg or 992087.3.408_4.peg

3. O-Phospho-4-hydroxy-L-threonine:2-oxoglutarate aminotransferase (OHPBAT), EC 2.6.1.52
   L-glutamate + 2-Oxo-3-hydroxy-4-phosphobutanoate ⇌ 2-Oxoglutarate + O-Phospho-4-hydroxy-L-threonine  (cytoplasm)
   Genes: 992087.3.1334.peg

4. 4-Hydroxy-L-threonine synthase (4HTHRS), EC 4.2.3.1
   H2O + O-Phospho-4-hydroxy-L-threonine → 4-Hydroxy-L-threonine + phosphate  (cytoplasm)
   Genes: AYS07_RS01695 or WP_001117275.1

5. NAD-dependent threonine 4-phosphate dehydrogenase (PHTHRDH), EC 1.1.1.262
   NAD+ + O-Phospho-4-hydroxy-L-threonine ⇌ 2-Amino-3-oxo-4-phosphonooxybutyrate + H+ + NADH  (cytoplasm)
   Genes: 992087.3.250_6.peg

6. 4-hydroxythreonine-4-phosphate dehydrogenase (AMOPBHL), EC 1.1.1.262
   2-Amino-3-oxo-4-phosphonooxybutyrate + H+ → 3-Amino-2-oxopropyl phosphate + CO2  (cytoplasm)
   Genes: AYS07_RS01155 or WP_001074978.1

7. pyridoxine 5-phosphate synthase (PDX5PSYN), EC 2.6.99.2
   3-Amino-2-oxopropyl phosphate + 1-deoxy-D-xylulose 5-phosphate → 2 H2O + H+ + Pyridoxine 5-phosphate + phosphate  (cytoplasm)
   Genes: 992087.3.249.peg

8. 4-(phosphonooxy)threonine:NAD oxidoreductase (POTOR)
   NAD+ + O-Phospho-4-hydroxy-L-threonine ⇌ 3-Amino-2-oxopropyl phosphate + CO2 + NADH  (cytoplasm)
   Genes: WP_001074978.1 or AYS07_RS01155

9. Pyridoxine biosynthesis glutamine amidotransferase (PLPS), EC 2.4.2.-
   Glyceraldehyde 3-phosphate + L-glutamine + D-ribulose 5-phosphate(2-) → L-glutamate + 3 H2O + H+ + phosphate + Pyridoxal 5-phosphate  (cytoplasm)

10. Pyridoxamine Kinase (PYDAMK), EC 2.7.1.35
   ATP + Pyridoxamine → ADP + H+ + Pyridoxamine 5-phosphate  (cytoplasm)
   Genes: WP_000261703.1 or AYS07_RS05040

11. Pyridoxal Kinase (PYDXK), EC 2.7.1.35
   ATP + Pyridoxal → ADP + H+ + Pyridoxal 5-phosphate  (cytoplasm)
   Genes: WP_000261703.1 or AYS07_RS05040

12. Pyridoxine Kinase (PYDXNK), EC 2.7.1.35
   ATP + Pyridoxine → ADP + H+ + Pyridoxine 5-phosphate  (cytoplasm)
   Genes: WP_000261703.1 or AYS07_RS05040

Genes: AYS07_RS01695, WP_001117275.1, AYS07_RS01155, WP_001074978.1, 992087.3.1556.peg, 992087.3.714.peg, 992087.3.1334.peg, 992087.3.249.peg, 992087.3.355_4.peg, 992087.3.408_4.peg, 992087.3.250_6.peg, WP_000261703.1, AYS07_RS05040